One subsystem of SRR9274935.asm1 (Gibbons-Lab/2021_microbiome_course_data), a genome-scale metabolic model of an organism or community that the file does not name: 23 reactions and 25 genes.
The model file names no subsystems; reactions are grouped by the subsystem or pathway that their identifiers have in BiGG, VMH, KEGG or MetaCyc, so a group may be only a fragment of its pathway.

1. Alcohol dehydrogenase (ethanol, NADP), EC 1.1.1.1, 1.1.1.184, 1.1.1.2, 1.1.1.21, 1.1.1.71
   Ethanol + NADP+ <-> Acetaldehyde + H+ + NADPH  (cytosol)
   Genes: k141_10_5 or k141_17_45 or k141_53_66

2. Enolase, EC 4.2.1.11
   D-Glycerate 2-phosphate <-> H2O + Phosphoenolpyruvate  (cytosol)
   Genes: k141_53_134

3. Pyruvate kinase, EC 2.7.1.40
   ADP + H+ + Phosphoenolpyruvate -> ATP + Pyruvate  (cytosol)
   Genes: k141_53_167

4. L-lactate dehydrogenase, EC 1.1.1.27
   L-Lactate + NAD+ <-> H+ + NADH + Pyruvate  (cytosol)
   Genes: k141_17_29 or k141_65_53 or (k141_17_29 and k141_65_53)

5. Pyruvate dehydrogenase, EC 1.2.1.51, 1.2.4.1, 1.8.1.4, 2.3.1.12
   CoA + NAD+ + Pyruvate -> Acetyl-CoA + CO2 + NADH  (cytosol)
   Genes: k141_19_105 or k141_53_83

6. Fructose-bisphosphate aldolase, EC 4.1.2.13
   D-Fructose 1,6-bisphosphate <-> Dihydroxyacetone phosphate + Glyceraldehyde 3-phosphate  (cytosol)
   Genes: k141_57_75

7. Triose-phosphate isomerase, EC 5.3.1.1
   Dihydroxyacetone phosphate <-> Glyceraldehyde 3-phosphate  (cytosol)
   Genes: k141_65_55 or k141_65_56

8. Glyceraldehyde-3-phosphate dehydrogenase, EC 1.2.1.12, 1.2.1.59
   Glyceraldehyde 3-phosphate + NAD+ + Phosphate <-> 3-Phospho-D-glyceroyl phosphate + H+ + NADH  (cytosol)
   Genes: k141_56_139

9. Glyceraldehyde-3-phosphate dehydrogenase (NAD(P)+) (phosphorylating), EC 1.2.1.13, 1.2.1.59
   3-Phospho-D-glyceroyl phosphate + H+ + NADPH -> Glyceraldehyde 3-phosphate + NADP+ + Phosphate  (cytosol)
   Genes: k141_56_139

10. Phosphoglycerate kinase, EC 2.7.2.3
   3-Phospho-D-glycerate + ATP <-> 3-Phospho-D-glyceroyl phosphate + ADP  (cytosol)
   Genes: k141_65_56

11. Fructose-bisphosphatase, EC 3.1.3.11
   D-Fructose 1,6-bisphosphate + H2O -> D-Fructose 6-phosphate + Phosphate  (cytosol)
   Genes: k141_68_37 or k141_8_14

12. Glucose 6 phosphate isomerase, EC 5.3.1.9
   Beta D glucose 6 phosphate <-> D-Fructose 6-phosphate  (cytosol)
   Genes: k141_10_28

13. Glucose-6-phosphate isomerase, EC 5.3.1.9
   D-Glucose 6-phosphate <-> D-Fructose 6-phosphate  (cytosol)
   Genes: k141_10_28

14. Glucose-6-phosphateisomerase,glycosome
   Alpha-D-glucose 6 phosphate <-> D-Fructose 6-phosphate  (cytosol)
   Genes: k141_10_28

15. Glucose-1-phosphatase, EC 3.1.3.10
   D-Glucose 1-phosphate + H2O -> D-Glucose + Phosphate  (cytosol)
   Genes: k141_53_117 or k141_68_37

16. Hexokinase (D-glucose:ATP), EC 2.7.1.1, 2.7.1.2
   ATP + D-Glucose -> ADP + D-Glucose 6-phosphate + H+  (cytosol)
   Genes: k141_19_167 or k141_8_78

17. Glucose-6-phosphate phosphatase, EC 3.1.3.58, 3.1.3.9
   D-Glucose 6-phosphate + H2O -> D-Glucose + Phosphate  (cytosol)
   Genes: k141_53_117 or k141_8_78

18. Glycine-cleavage complex, EC 1.8.1.4
   Dihydrolipolprotein H2S2X + NAD+ -> H+ + Lipoylprotein S2X + NADH  (cytosol)
   Genes: k141_19_105 or k141_53_83 or (k141_16_17 and k141_19_105)

19. Glucose-1-phosphate adenylyltransferase, EC 2.7.7.27
   ATP + D-Glucose 1-phosphate + H+ -> ADPglucose + Diphosphate  (cytosol)
   Genes: k141_39_62

20. Glucokinase/hexokinase (glc-A)
   ATP + Alpha D-glucose -> ADP + Alpha-D-glucose 6 phosphate + H+  (cytosol)
   Genes: k141_19_167

21. Phosphoglycerate mutase, EC 5.4.2.1, 5.4.2.11, 5.4.2.12
   D-Glycerate 2-phosphate <-> 3-Phospho-D-glycerate  (cytosol)
   Genes: k141_19_132 or k141_39_42

22. 1,4-alpha-glucan branching enzyme (glycogen -> bglycogen), EC 2.4.1.18
   Glycogen C6H10O5 -> Branching glycogen  (cytosol)
   Genes: k141_53_156

23. Glycogen debranching enzyme (bglycogen -> glycogen), EC 2.4.1.18
   Branching glycogen -> Glycogen C6H10O5  (cytosol)
   Genes: k141_53_173

Genes: k141_10_5, k141_17_45, k141_53_66, k141_53_134, k141_57_75, k141_68_37, k141_8_14, k141_53_117, k141_10_28, k141_8_78, k141_56_139, k141_19_105, k141_53_83, k141_16_17, k141_53_156, k141_53_173, k141_39_62, k141_19_167, k141_17_29, k141_65_53, k141_65_56, k141_19_132, k141_39_42, k141_53_167, k141_65_55

Subsystem: Glycolysis / Gluconeogenesis